Histidine Biosynthesis in an organism or community that the file does not name
Subsystem of AAA027M14Balanced (celawson87/reverseEcology), a genome-scale metabolic model of an organism or community that the file does not name. It holds 5 reactions and 5 genes.

1. L-Histidinol:NAD+ oxidoreductase, EC 1.1.1.23
   NAD + L-Histidinol <-> H+ + NADH + L-Histidinal  (cytoplasm)
   Genes: kb|g.236162.CDS.462

2. L-Histidinal:NAD+ oxidoreductase, EC 1.1.1.23
   NAD + H2O + L-Histidinal -> 2 H+ + NADH + L-Histidine  (cytoplasm)
   Genes: kb|g.236162.CDS.462

3. D-erythro-1-(Imidazol-4-yl)glycerol 3-phosphate hydro-lyase, EC 4.2.1.19
   D-erythro-imidazol-glycerol-phosphate -> H2O + imidazole acetol-phosphate  (cytoplasm)
   Genes: kb|g.236162.CDS.460

4. 1-(5-Phospho-D-ribosyl)-ATP:pyrophosphate phosphoribosyl-transferase, EC 2.4.2.17
   PPi + Phosphoribosyl-ATP -> ATP + PRPP  (cytoplasm)
   Genes: kb|g.236162.CDS.619

5. Imidazole-glycerol-3-phosphate synthase, EC 2.4.2.-, 4.1.3.-, 4.3.2.10
   H+ + L-Glutamate + AICAR + D-erythro-imidazol-glycerol-phosphate -> phosphoribulosylformimino-AICAR-phosphate + L-Glutamine  (cytoplasm)
   Genes: kb|g.236162.CDS.457 and kb|g.236162.CDS.459